Achromobacter xylosoxidans GCA_001276025.1 (cristalzucsd/Achromobacter_xylosoxidans), a genome-scale metabolic model of Achromobacter xylosoxidans: subsystems with one or two reactions
The model file names no subsystems; reactions are grouped by the subsystem or pathway that their identifiers have in BiGG, VMH, KEGG or MetaCyc, so a group may be only a fragment of its pathway.

Butanoate metabolism
1. HCO3 equilibration reaction, EC 4.2.1.1
   H2O + CO2 <-> H+ + Bicarbonate  (cytoplasm)
   Genes: G_KOQ33209__46__1 [KOQ33209.1] or G_KOQ25522__46__1 [KOQ25522.1]

Nucleotides and nucleic acids
1. Uricase, EC 1.7.3.3
   O2 + 2 H2O + Urate -> Hydrogen peroxide + CO2 + Allantoin  (cytoplasm)
   Genes: G_KOQ32905__46__1 [KOQ32905.1]

Glycine, serine and threonine metabolism
1. Betaine-aldehyde dehydrogenase, EC 1.2.1.8
   NAD+ + H2O + Betaine aldehyde -> 2 H+ + Glycine betaine + NADH  (cytoplasm)
   Genes: G_KOQ23235__46__1 [KOQ23235.1]

Alternate Carbon and Nitrogen source, Amines and Polyamines Metabolism
1. Betaine-aldehyde dehydrogenase, EC 1.2.1.8
   NADP+ + H2O + Betaine aldehyde -> 2 H+ + Glycine betaine + NADPH  (cytoplasm)
   Genes: G_KOQ23235__46__1 [KOQ23235.1]

Sulfite metabolism
1. Cyanide sulfurtransferase, EC 2.8.1.1
   Hydrogen cyanide + Thiosulfate -> Thiocyanate + H+ + Sulfite  (cytoplasm)
   Genes: G_KOQ33423__46__1 [KOQ33423.1] or G_KOQ32489__46__1 [KOQ32489.1]

ROS Detoxification
1. Superoxide dismutase, EC 1.15.1.1
   2 H+ + 2 Superoxide anion -> O2 + Hydrogen peroxide  (cytoplasm)
   Genes: G_KOQ28894__46__1 [KOQ28894.1] or G_KOQ28894__46__1 [KOQ28894.1] or G_KOQ22629__46__1 [KOQ22629.1] or G_KOQ35363__46__1 [KOQ35363.1]
2. Catalase, EC 1.11.1.21, 1.11.1.6
   2 Hydrogen peroxide -> O2 + 2 H2O  (cytoplasm)
   Genes: G_KOQ29616__46__1 [KOQ29616.1] or G_KOQ29616__46__1 [KOQ29616.1]

Other Amino Acid Metabolism
1. Choline dehydrogenase, EC 1.1.1.1
   NAD+ + Choline -> H+ + Betaine aldehyde + NADH  (cytoplasm)
   Genes: G_KOQ32715__46__1 [KOQ32715.1] or G_KOQ32618__46__1 [KOQ32618.1] or G_KOQ22137__46__1 [KOQ22137.1]

Alternate Carbon
1. Trans-aconitate methyltransferase, EC 2.1.1.144
   S-Adenosyl-L-methionine + Trans-Aconitate -> S-Adenosyl-L-homocysteine + E-3-carboxy-2-pentenedioate 6-methyl ester  (cytoplasm)
   Genes: G_KOQ33909__46__1 [KOQ33909.1]
2. Aconitate isomerase (spontaneous), EC 5.3.3.7
   Trans-Aconitate <-> Cis-Aconitate  (cytoplasm)
   Genes: none (spontaneous)

Biomass and maintenance functions
1. ATP maintenance requirement, EC 3.6.1.5, 3.6.3.34, 3.6.3.20, 3.6.3.53, 3.6.3.8, 3.6.3.32, 3.6.4.12, 3.6.3.48, 3.6.3.40, 3.6.3.9, 3.6.3.23, 3.6.3.22, 3.6.3.54, 3.6.3.1, 3.6.1.8, 3.6.3.29, 3.6.3.17, 3.6.3.50, 3.6.3.39, 3.6.3.19, 3.6.3.4, 3.6.3.35, 3.6.3.16, 3.6.4.4, 3.6.3.37, 3.6.4.8, 3.6.3.31, 3.6.3.6, 3.6.4.5, 3.6.3.52, 3.6.3.2, 3.6.3.14, 3.6.3.51, 3.6.3.25, 3.6.3.38, 3.6.3.33, 3.6.3.43, 3.6.4.10, 3.6.4.13, 3.6.3.3, 3.6.3.10, 3.6.3.24, 3.6.3.44, 3.6.3.15, 3.6.3.5, 3.6.1.3, 3.6.1.15, 3.6.4.2, 3.6.4.3, 3.6.3.42, 3.6.3.11, 3.6.3.28, 3.6.3.30, 3.6.4.1, 3.6.4.11, 3.6.3.47, 3.6.4.6, 3.6.3.36, 3.6.3.21, 3.6.3.12, 3.6.3.18, 3.6.3.26, 3.6.3.27, 3.6.3.7, 3.6.4.9, 3.6.4.7, 3.6.3.46, 3.6.3.41, 3.6.3.49
   ATP + H2O -> H+ + ADP + Phosphate  (cytoplasm)
2. Nucleoside-triphosphatase (ATP), EC 3.6.1.5, 3.6.3.34, 3.6.3.20, 3.6.3.53, 3.6.3.8, 3.6.3.32, 3.6.4.12, 3.6.3.48, 3.6.3.40, 3.6.3.9, 3.6.3.23, 3.6.3.22, 3.6.3.54, 3.6.3.1, 3.6.1.8, 3.6.3.29, 3.6.3.17, 3.6.3.50, 3.6.3.39, 3.6.3.19, 3.6.3.4, 3.6.3.35, 3.6.3.16, 3.6.4.4, 3.6.3.37, 3.6.4.8, 3.6.3.31, 3.6.3.6, 3.6.4.5, 3.6.3.52, 3.6.3.2, 3.6.3.14, 3.6.3.51, 3.6.3.25, 3.6.3.38, 3.6.3.33, 3.6.3.43, 3.6.4.10, 3.6.4.13, 3.6.3.3, 3.6.3.10, 3.6.3.24, 3.6.3.44, 3.6.3.15, 3.6.3.5, 3.6.1.3, 3.6.1.15, 3.6.4.2, 3.6.4.3, 3.6.3.42, 3.6.3.11, 3.6.3.28, 3.6.3.30, 3.6.4.1, 3.6.4.11, 3.6.3.47, 3.6.4.6, 3.6.3.36, 3.6.3.21, 3.6.3.12, 3.6.3.18, 3.6.3.26, 3.6.3.27, 3.6.3.7, 3.6.4.9, 3.6.4.7, 3.6.3.46, 3.6.3.41, 3.6.3.49
   ATP + H2O -> H+ + ADP + Phosphate  (cytoplasm)
   Genes: G_KOQ31903__46__1 [KOQ31903.1] or G_KOQ28309__46__1 [KOQ28309.1]

Selenoamino acid metabolism
1. Selenophosphate synthase, EC 2.7.9.3
   ATP + H2O + Selenide -> Phosphate + AMP + Selenophosphate  (cytoplasm)
   Genes: G_KOQ32149__46__1 [KOQ32149.1]

Cofactor and Prosthetic Group Metabolism
1. Hydrogen peroxide reductase (thioredoxin), EC 1.11.1.15, 1.11.1.16
   Hydrogen peroxide + Reduced thioredoxin -> Oxidized thioredoxin + 2 H2O  (cytoplasm)
   Genes: (G_KOQ33391__46__1 [KOQ33391.1] and G_KOQ33390__46__1 [KOQ33390.1]) or G_KOQ23680__46__1 [KOQ23680.1] or G_KOQ31747__46__1 [KOQ31747.1] or G_KOQ20794__46__1 [KOQ20794.1] or G_KOQ23799__46__1 [KOQ23799.1] or G_KOQ19611__46__1 [KOQ19611.1]

Iron uptake and metabolism
1. Flavodoxin reductase (NADPH)
   2 Flavodoxin semi oxidized + NADPH -> 2 Flavodoxin reduced + H+ + NADP+  (cytoplasm)
   Genes: G_KOQ26792__46__1 [KOQ26792.1]

Benzoate degradation
1. 3-oxoadipyl-CoA thiolase, EC 2.3.1.16, 2.3.1.174
   3-Oxoadipyl-CoA + CoA -> Acetyl-CoA + Succinyl-CoA  (cytoplasm)
   Genes: G_KOQ34752__46__1 [KOQ34752.1] or G_KOQ34915__46__1 [KOQ34915.1] or G_KOQ23362__46__1 [KOQ23362.1] or G_KOQ20702__46__1 [KOQ20702.1] or G_KOQ33619__46__1 [KOQ33619.1] or G_KOQ33614__46__1 [KOQ33614.1] or G_KOQ33161__46__1 [KOQ33161.1] or G_KOQ33165__46__1 [KOQ33165.1] or G_KOQ22417__46__1 [KOQ22417.1] or G_KOQ19897__46__1 [KOQ19897.1]

Glutathione metabolism
1. Glutathione peridoxase, EC 1.11.1.9
   2 Reduced glutathione + Hydrogen peroxide -> 2 H2O + Oxidized glutathione  (cytoplasm)
   Genes: G_KOQ31747__46__1 [KOQ31747.1]

Terpenoid backbone biosynthesis
1. Hydroxymethylglutaryl-CoA lyase, EC 4.1.3.4
   Hydroxymethylglutaryl CoA -> Acetyl-CoA + Acetoacetate  (cytoplasm)
   Genes: G_KOQ33865__46__1 [KOQ33865.1]

Riboflavin metabolism
1. Acid phosphatase (FMN), EC 3.1.3.102, 3.1.3.2
   H2O + FMN -> Phosphate + Riboflavin  (cytoplasm)
   Genes: G_KOQ27621__46__1 [KOQ27621.1]